linustatin bioactivation in an organism or community that the file does not name
Subsystem of filtered-Reactions.tbl (DriesClose/Validation-PaRMMoSaHN), a genome-scale metabolic model of an organism or community that the file does not name. It holds 15 reactions and 8 genes.

reaction | equation | compartment | EC | gene rule | PMID
cellobiose glucohydrolase | H2O + CELB → 2 beta-D-Glucose | cytosol | 3.2.1.21 | MAHDIM_01490 or MAHDIM_02715 or MAHDIM_03345 or MAHDIM_04840 or MAHDIM_07670 or MAHDIM_07930 or MAHDIM_08090 or MAHDIM_09415 | -
cellobiose glucohydrolase | H2O + CELB → 2 D-Glucose | cytosol | 3.2.1.21 | MAHDIM_01490 or MAHDIM_02715 or MAHDIM_03345 or MAHDIM_04840 or MAHDIM_07670 or MAHDIM_07930 or MAHDIM_08090 or MAHDIM_09415 | -
beta-glucosidase (methyl-alpha-D-glucoside) | H2O + alpha-Methyl-D-glucoside ⇌ D-Glucose + Methanol | cytosol | 3.2.1.21 | MAHDIM_01490 or MAHDIM_02715 or MAHDIM_03345 or MAHDIM_04840 or MAHDIM_07670 or MAHDIM_07930 or MAHDIM_08090 or MAHDIM_09415 | -
beta-glucosidase | H2O + beta-Methylglucoside ⇌ D-Glucose + Methanol | cytosol | 3.2.1.21 | MAHDIM_01490 or MAHDIM_02715 or MAHDIM_03345 or MAHDIM_04840 or MAHDIM_07670 or MAHDIM_07930 or MAHDIM_08090 or MAHDIM_09415 | -
beta-D-Glucosyl-2-coumarinate glucohydrolase | H2O + beta-D-Glucosyl-2-coumarinate → D-Glucose + 2-Coumarinate | cytosol | 3.2.1.21 | MAHDIM_01490 or MAHDIM_02715 or MAHDIM_03345 or MAHDIM_04840 or MAHDIM_07670 or MAHDIM_07930 or MAHDIM_08090 or MAHDIM_09415 | -
D-Glucoside glucohydrolase | H2O + D-Glucoside → D-Glucose + ROH | cytosol | 3.2.1.21 | MAHDIM_01490 or MAHDIM_02715 or MAHDIM_03345 or MAHDIM_04840 or MAHDIM_07670 or MAHDIM_07930 or MAHDIM_08090 or MAHDIM_09415 | -
Cyanoglycoside glucohydrolase | H2O + Cyanoglycoside → D-Glucose + Cyanohydrin | cytosol | 3.2.1.21 | MAHDIM_01490 or MAHDIM_02715 or MAHDIM_03345 or MAHDIM_04840 or MAHDIM_07670 or MAHDIM_07930 or MAHDIM_08090 or MAHDIM_09415 | -
cellobiose glucohydrolase | H2O + beta-Cellobiose → 2 beta-D-Glucose | cytosol | 3.2.1.21 | MAHDIM_01490 or MAHDIM_02715 or MAHDIM_03345 or MAHDIM_04840 or MAHDIM_07670 or MAHDIM_07930 or MAHDIM_08090 or MAHDIM_09415 | -
cellobiose glucohydrolase | H2O + alpha-Cellobiose → 2 ALPHA-D-GLUCOSE | cytosol | 3.2.1.21 | MAHDIM_01490 or MAHDIM_02715 or MAHDIM_03345 or MAHDIM_04840 or MAHDIM_07670 or MAHDIM_07930 or MAHDIM_08090 or MAHDIM_09415 | -
Cyanoglycoside glucohydrolase | H2O + Cyanoglycoside → beta-D-Glucose + Cyanohydrin | cytosol | 3.2.1.21 | MAHDIM_01490 or MAHDIM_02715 or MAHDIM_03345 or MAHDIM_04840 or MAHDIM_07670 or MAHDIM_07930 or MAHDIM_08090 or MAHDIM_09415 | -
Cyanoglycoside glucohydrolase | H2O + Cyanoglycoside → Cyanohydrin + ALPHA-D-GLUCOSE | cytosol | 3.2.1.21 | MAHDIM_01490 or MAHDIM_02715 or MAHDIM_03345 or MAHDIM_04840 or MAHDIM_07670 or MAHDIM_07930 or MAHDIM_08090 or MAHDIM_09415 | -
beta-D-Glucosyl-2-coumarinate glucohydrolase | H2O + beta-D-Glucosyl-2-coumarinate → beta-D-Glucose + 2-Coumarinate | cytosol | 3.2.1.21 | MAHDIM_01490 or MAHDIM_02715 or MAHDIM_03345 or MAHDIM_04840 or MAHDIM_07670 or MAHDIM_07930 or MAHDIM_08090 or MAHDIM_09415 | -
beta-D-Glucosyl-2-coumarinate glucohydrolase | H2O + beta-D-Glucosyl-2-coumarinate → 2-Coumarinate + ALPHA-D-GLUCOSE | cytosol | 3.2.1.21 | MAHDIM_01490 or MAHDIM_02715 or MAHDIM_03345 or MAHDIM_04840 or MAHDIM_07670 or MAHDIM_07930 or MAHDIM_08090 or MAHDIM_09415 | -
1,4-beta-D-Glucan glucohydrolase | H2O + Cellulose → beta-D-Glucose | cytosol | 3.2.1.21 | MAHDIM_01490 or MAHDIM_02715 or MAHDIM_03345 or MAHDIM_04840 or MAHDIM_07670 or MAHDIM_07930 or MAHDIM_08090 or MAHDIM_09415 | -
Extracellular cellulose degradation | 499 H2O + Cellulose-e0 → 500 D-Glucose | extracellular space | 3.2.1.21 | MAHDIM_01490 or MAHDIM_02715 or MAHDIM_03345 or MAHDIM_04840 or MAHDIM_07670 or MAHDIM_07930 or MAHDIM_08090 or MAHDIM_09415 | -